Helicobacter_pylori_26695_SEED_model (yw595/SEED): Pterin biosynthesis
Organism: Helicobacter pylori 26695
6 reactions and 3 genes.

- NADPH + H+ + Dihydrobiopterin <=> NADP + Tetrahydrobiopterin in the cytosol. NADPH:6,7-dihydropteridine oxidoreductase (EC 1.5.1.34), encoded by (peg.634) or (peg.943).
- NADH + H+ + Dihydrobiopterin <=> NAD + Tetrahydrobiopterin in the cytosol. NADH:6,7-dihydropteridine oxidoreductase (EC 1.5.1.34), encoded by (peg.634) or (peg.943).
- H2O + GTP => Formamidopyrimidine nucleoside triphosphate in the cytosol. GTP 7,8-8,9-dihydrolase (EC 3.5.4.16), encoded by peg.917.
- H2O + Formamidopyrimidine nucleoside triphosphate <=> Formate + H+ + 2,5-Diaminopyrimidine nucleoside triphosphate in the cytosol. Formamidopyrimidine nucleoside triphosphate 7,8-8,9-dihydrolase (EC 3.5.4.16), encoded by peg.917.
- 2,5-Diaminopyrimidine nucleoside triphosphate <=> 2,5-Diamino-6-(5'-triphosphoryl-3',4'-trihydroxy-2'-oxopentyl)- amino-4-oxopyrimidine in the cytosol. GTP 7,8-8,9-dihydrolase (EC 3.5.4.16), encoded by peg.917.
- 2,5-Diamino-6-(5'-triphosphoryl-3',4'-trihydroxy-2'-oxopentyl)- amino-4-oxopyrimidine => H2O + 7,8-Dihydroneopterin 3'-triphosphate in the cytosol. 2-Amino-4-hydroxy-6-(erythro-1,2,3-trihydroxypropyl) (EC 3.5.4.16), encoded by peg.917.

Genes: peg.634, peg.943, peg.917